Lactobacillus zymae DSM 19395 (Tjmoutinho/Lactobacillus): Phenylalanine metabolism
Organism: Levilactobacillus zymae DSM 19395
3 reactions and 3 genes.
The model file names no subsystems; reactions are grouped by the subsystem or pathway that their identifiers have in BiGG, VMH, KEGG or MetaCyc, so a group may be only a fragment of its pathway.

1. acetaldehyde:NAD+ oxidoreductase (CoA-acetylating) (rxn00171_c), EC 1.2.1.10
   NAD + CoA + Acetaldehyde ⇌ NADH + Acetyl-CoA + H+  (cytosol)
   Genes: 1423817_._3_._peg_._116

2. (S)-3-hydroxyacyl-CoA:NAD+ oxidoreductase (rxn04750_c), EC 1.1.1.157, 1.1.1.35
   NAD + 4 H+ + (3S)-3-Hydroxyadipyl-CoA ⇌ NADH + 3-Oxoadipyl-CoA  (cytosol)
   Genes: 1423817_._3_._peg_._758 or 1423817_._3_._peg_._758

3. L-Phenylalanine:2-oxoglutarate aminotransferase (rxn00493_c), EC 2.6.1.1, 2.6.1.5, 2.6.1.57
   2-Oxoglutarate + L-Phenylalanine ⇌ L-Glutamate + Phenylpyruvate  (cytosol)
   Genes: 1423817_._3_._peg_._698